Phenylalanine, tyrosine and tryptophan biosynthesis in Homo sapiens
Subsystem of model_modified (SysBioChalmers/EnzymeConstrained_humanModels), a genome-scale metabolic model of Homo sapiens. It holds 75 reactions and 51 genes.

reaction | equation | compartment | EC | gene rule | PMID
HMR_4214 | O2 + tryptophan → L-formylkynurenine | cytosol | 1.13.11.11, 1.13.11.52 | IDO1 | 10564724, 446865, 7514170
HMR_4216 | H2O + L-formylkynurenine → formate + H+ + kynurenine | cytosol | 3.5.1.49, 3.5.1.9 | AFMID | -
HMR_4222 | 4-hydroxy-2-quinolinecarboxylic acid + glutamate + H2O ⇌ AKG + kynurenine | cytosol | 2.6.1.7 | AADAT or KYAT3 or KYAT1 | 10756023
HMR_4244 | 3-hydroxy-L-kynurenine + AKG → 4-(2-amino-3-hydroxyphenyl)-2,4-dioxobutanoate + glutamate | cytosol | 2.6.1.7 | AADAT or KYAT3 or KYAT1 | 1017797
HMR_4246 | 3-hydroxy-L-kynurenine + AKG ⇌ glutamate + H2O + xanthurenate | cytosol | 2.6.1.7 | AADAT or KYAT3 or KYAT1 | 10559215, 8908429
HMR_6725 | AKG + phenylalanine ⇌ glutamate + phenylpyruvate | cytosol | 2.6.1.1, 2.6.1.5, 2.6.1.57 | GOT1 or GOT2 | -
HMR_6768 | AKG + tyrosine → 4-hydroxyphenylpyruvate + glutamate | cytosol | 2.6.1.1, 2.6.1.5, 2.6.1.57 | GOT1 or GOT2 | 15865, 3207426, 4396841, 7719646, 7999802
HMR_4224 | H2O + kynurenine → alanine + anthranilate + H+ | cytosol | 3.7.1.3 | KYNU | 12850267, 2243296, 2732805, 377059, 501446, 6027578, 6466295
HMR_4218 | H2O + L-formylkynurenine → alanine + formylanthranilate + H+ | cytosol | 3.7.1.3 | KYNU | 11354681, 162555, 17334708, 1772066
HMR_4219 | formylanthranilate + H2O → anthranilate + formate + H+ | cytosol | 3.5.1.9 | AFMID | 4140137, 4190298
HMR_4225 | 3-hydroxy-L-kynurenine + H2O → 3-hydroxyanthranilate + alanine | cytosol | 3.7.1.3 | KYNU | -
HMR_4242 | glutaryl-CoA + H+ + ubiquinone → CO2 + crotonyl-CoA + ubiquinol | mitochondria | 1.3.8.6 | GCDH | 3081514
HMR_4243 | FAD + glutaryl-CoA + H+ → CO2 + crotonyl-CoA + FADH2 | mitochondria | 1.3.8.6 | GCDH | -
HMR_6707 | H+ + tryptophan → CO2 + tryptamine | cytosol | 4.1.1.28 | DDC | -
HMR_6713 | H2O + O2 + tryptamine → H+ + H2O2 + indole-3-acetaldehyde + NH3 | cytosol | 1.4.3.4, 1.4.3.22 | AOC1 or MAOB or MAOA | -
HMR_6714 | H2O + indole-3-acetaldehyde + NAD+ → 2 H+ + indoleacetate + NADH | cytosol | 1.2.1.3 | ALDH3A2 or ALDH2 or ALDH1B1 or ALDH9A1 or ALDH7A1 | -
HMR_6715 | indoleacetate + SAM → methyl-indole-3-acetate + SAH | cytosol | 2.1.1.6 | COMT or LRRC51 or TOMT | 8527006
HMR_6716 | 5-hydroxy-L-tryptophan + O2 → 5-hydroxy-N-formylkynurenine | cytosol | 1.13.11.52 | IDO1 | -
HMR_6717 | 5-hydroxy-N-formylkynurenine + H2O → 5-hydroxykynurenine + formate + H+ | cytosol | 3.5.1.9 | AFMID | -
HMR_6718 | 5-hydroxykynurenine + H+ → 5-hydroxykynurenamine + CO2 | cytosol | 4.1.1.28 | DDC | -
HMR_6719 | 5-hydroxykynurenamine + O2 → 4,6-dihydroxyquinoline + H+ + H2O2 + NH3 | cytosol | 1.4.3.4 | MAOB or MAOA | -
HMR_6734 | H2O + salsolinol ⇌ acetaldehyde + dopamine | cytosol | - | - | 8891913, 10556560
HMR_6738 | H2O + salsolinol-1-carboxylate ⇌ dopamine + pyruvate | cytosol | - | - | 10556560, 8891914
HMR_6758 | dopamine + H2O + O2 → 3,4-dihydroxyphenylacetaldehyde + H+ + H2O2 + NH3 | cytosol | 1.4.3.4, 1.4.3.6, 1.4.3.21, 1.4.3.22 | AOC1 or MAOB or MAOA | -
HMR_6760 | 3,4-dihydroxyphenylacetaldehyde + H2O + NAD+ → 3,4-dihydroxyphenylacetate + 2 H+ + NADH | cytosol | 1.2.1.5 | ALDH3B1 or ALDH3A1 or ALDH1A3 | -
HMR_6762 | 3,4-dihydroxyphenylacetate + SAM → H+ + homovanillate + SAH | cytosol | 2.1.1.6 | COMT or LRRC51 or TOMT | -
HMR_6761 | 3,4-dihydroxyphenylacetaldehyde + H2O + NADP+ → 3,4-dihydroxyphenylacetate + 2 H+ + NADPH | cytosol | 1.2.1.5 | ALDH3B1 or ALDH3A1 or ALDH1A3 | -
HMR_6763 | dopamine + SAM → 3-methoxytyramine + H+ + SAH | cytosol | 2.1.1.6 | COMT or LRRC51 or TOMT | -
HMR_6764 | 3-methoxytyramine + H2O + O2 → 3-methoxy-4-hydroxyphenylacetaldehyde + H+ + H2O2 + NH3 | cytosol | 1.4.3.4 | MAOB or MAOA | -
HMR_6766 | 3-methoxy-4-hydroxyphenylacetaldehyde + H2O + NAD+ → 2 H+ + homovanillate + NADH | cytosol | 1.2.1.5 | ALDH3B1 or ALDH3A1 or ALDH1A3 | 17379813, 18621017
HMR_6767 | 3-methoxy-4-hydroxyphenylacetaldehyde + H2O + NADP+ → 2 H+ + homovanillate + NADPH | cytosol | 1.2.1.5 | ALDH3B1 or ALDH3A1 or ALDH1A3 | 1898068
HMR_6808 | dopamine + H2O2 ⇌ dopamine-O-quinone + 2 H2O | cytosol | 1.11.1.7 | PRDX6 | 9164836
HMR_6811 | 5-S-glutathionyl-dopamine ⇌ dopamine-O-quinone + GSH | cytosol | 2.5.1.18 | MGST1 or GSTO2 or GSTP1 or MGST2 or GSTZ1 or MGST3 or GSTO1 or GSTA4 or GSTK1 | 9164836, 10903891
HMR_6813 | dopaminochrome + 2 H+ + H2O ⇌ dopamine-O-quinone + H2O2 | cytosol | 1.11.1.7, 1.11.1.8, 1.11.2.2 | TPO or PRDX6 | -
HMR_6815 | 5-S-glutathionyl-aminochrome reduced ⇌ dopaminochrome + GSH | cytosol | 2.5.1.18 | MGST1 or GSTO2 or GSTP1 or MGST2 or GSTZ1 or MGST3 or GSTO1 or GSTA4 or GSTK1 | 9503014, 8307579, 9480897, 2034681, 2345169, 8276420, 8473333, 1885604, 7587384, 8617495, 7789971, 9396740, 9417084, 8703034, 9278457, 10783391, 12618591, 12042665, 12720545, 14742434
HMR_6817 | dopaminochrome + H+ + NADPH ⇌ leukoaminochrome + NADP+ | cytosol | 1.6.5.5 | CRYZ | 9164836
HMR_6883 | 5-S-glutathionyl-L-dopa ⇌ GSH + L-dopaquinone | cytosol | 2.5.1.18 | MGST1 or GSTO2 or GSTP1 or MGST2 or GSTZ1 or MGST3 or GSTO1 or GSTA4 or GSTK1 | 10903891
HMR 6876 | 2-carboxy-2,3-dihydro-5,6-dihydroxyindole + L-dopaquinone ⇌ L-dopa + L-dopachrome | cytosol | - | - | 11744399
HMR_6730 | L-dopa + SAM → 3-O-methyldopa + H+ + SAH | cytosol | 2.1.1.6 | COMT or LRRC51 or TOMT | 12075857
HMR_6731 | H+ + L-dopa → CO2 + dopamine | cytosol | 4.1.1.28 | DDC | -
HMR_6736 | salsolinol + SAM → H+ + N-methylsalsolinol + SAH | cytosol | 2.1.1.6 | COMT or LRRC51 or TOMT | 10556560, 8891913
HMR_6740 | salsolinol-1-carboxylate → 1,2-dehydrosalsolinol + CO2 + 2 H+ | cytosol | 4.1.1.28 | DDC | 10556560, 8891913
HMR_6743 | noradrenaline + SAM → adrenaline + H+ + SAH | cytosol | 2.1.1.28 | PNMT | -
HMR_6745 | adrenaline + H2O + O2 → 3,4-dihydroxymandelaldehyde + H2O2 + methylamine | cytosol | 1.4.3.4 | MAOB or MAOA | -
HMR_6753 | 3,4-dihydroxymandelaldehyde + H2O + NAD+ → 3,4-dihydroxymandelate + 2 H+ + NADH | cytosol | 1.2.1.5 | ALDH3B1 or ALDH3A1 or ALDH1A3 | 10424772, 11958479, 3466164
Catechol O-Methyltransferase | 3,4-dihydroxymandelate + SAM ⇌ H+ + SAH + vanillylmandelate | cytosol | 2.1.1.6 | COMT or LRRC51 or TOMT | -
HMR_6754 | 3,4-dihydroxymandelaldehyde + H2O + NADP+ → 3,4-dihydroxymandelate + 2 H+ + NADPH | cytosol | 1.2.1.5 | ALDH3B1 or ALDH3A1 or ALDH1A3 | 11790142, 12604221
HMR_6756 | 3,4-dihydroxymandelaldehyde + H+ + NADH ⇌ 3,4-dihydroxyphenylethyleneglycol + NAD+ | cytosol | 1.1.1.1 | ADH5 | -
HMR_6746 | adrenaline + SAM → H+ + L-metanephrine + SAH | cytosol | 2.1.1.6 | COMT or LRRC51 or TOMT | -
L-Metanephrine:Oxygen Oxidoreductase (Deaminating) (Flavin-Containing) | H2O + L-metanephrine + O2 → 3-methoxy-4-hydroxyphenylglycolaldehyde + H2O2 + methylamine | cytosol | 1.4.3.4 | MAOB or MAOA | -
HMR_6748 | 3-methoxy-4-hydroxyphenylglycolaldehyde + H2O + NAD+ → 2 H+ + NADH + vanillylmandelate | cytosol | 1.2.1.5 | ALDH3B1 or ALDH3A1 or ALDH1A3 | 17379813, 18621017
HMR_6749 | 3-methoxy-4-hydroxyphenylglycolaldehyde + H2O + NADP+ → 2 H+ + NADPH + vanillylmandelate | cytosol | 1.2.1.5 | ALDH3B1 or ALDH3A1 or ALDH1A3 | 17379813, 18621017
HMR_6750 | noradrenaline + SAM → H+ + normetanephrine + SAH | cytosol | 2.1.1.6 | COMT or LRRC51 or TOMT | -
HMR_6751 | H2O + normetanephrine + O2 → 3-methoxy-4-hydroxyphenylglycolaldehyde + H+ + H2O2 + NH3 | cytosol | 1.4.3.4 | MAOB or MAOA | -
HMR_6752 | H2O + noradrenaline + O2 → 3,4-dihydroxymandelaldehyde + H+ + H2O2 + NH3 | cytosol | 1.4.3.4 | MAOB or MAOA | -
HMR_6774 | homogentisate + O2 → 4-maleylacetoacetate + H+ | cytosol | 1.13.11.5 | HGD | 7705358, 9244427
HMR_6776 | 4-maleylacetoacetate → fumarylacetoacetate | cytosol | 5.2.1.2 | GSTZ1 | -
HMR_6778 | fumarylacetoacetate + H2O → acetoacetate + fumarate + H+ | cytosol | 3.7.1.2 | FAH | 8364576
HMR_6787 | H+ + tyrosine → CO2 + tyramine | cytosol | 4.1.1.28 | DDC | -
HMR_6788 | SAM + tyramine → H+ + N-methyltyramine + SAH | cytosol | 2.1.1.49, 2.1.1.6 | COMT or LRRC51 or TOMT | 9813302, 10552930
HMR_6789 | H2O + O2 + tyramine → 4-hydroxyphenylacetaldehyde + H+ + H2O2 + NH3 | cytosol | 1.4.3.4, 1.4.3.21 | AOC1 or MAOB or MAOA | -
HMR_6790 | 4-hydroxyphenylacetaldehyde + H2O + NAD+ → 4-hydroxyphenylacetate + 2 H+ + NADH | cytosol | 1.2.1.5 | ALDH3B1 or ALDH3A1 or ALDH1A3 | -
HMR_6791 | 4-hydroxyphenylacetaldehyde + H2O + NADP+ → 4-hydroxyphenylacetate + 2 H+ + NADPH | cytosol | 1.2.1.5 | ALDH3B1 or ALDH3A1 or ALDH1A3 | -
HMR_6800 | 3,5,3,5-tetraiodo-L-thyronine-beta-D-glucuronoside + H+ + UDP ⇌ thyroxine + UDP-glucuronate | cytosol | 2.4.1.17 | UGT1A6 or UGT1A1 or UGT1A10 or UGT1A4 | 7263841, 8405382
HMR_6836 | 3,3,5-triiodo-L-thyronine-beta-D-glucuronoside + H+ + UDP ⇌ reverse triiodthyronine + UDP-glucuronate | cytosol | 2.4.1.17 | UGT1A6 or UGT1A1 or UGT1A10 or UGT1A4 | 1339448, 7263841, 8405382
HMR_6827 | 3,3-diiodo-L-thyronine + iodide + NADP+ ⇌ NADPH + triiodothyronine | endoplasmic reticulum | 1.97.1.10, 1.97.1.11 | DIO1 | -
HMR_6855 | iodide + NADP+ + triiodothyronine ⇌ NADPH + thyroxine | endoplasmic reticulum | 1.97.1.10 | DIO1 | -
HMR_6801 | thyroxine + UDP-glucuronate → 3,5,3,5-tetraiodo-L-thyronine-beta-D-glucuronoside + H+ + UDP | endoplasmic reticulum | 2.4.1.17 | UGT1A6 or UGT1A1 or UGT1A10 or UGT1A4 | 7263841, 8405382
HMR_6835 | 3,3-diiodo-L-thyronine + iodide + NADP+ ⇌ NADPH + reverse triiodthyronine | endoplasmic reticulum | 1.97.1.10 | DIO1 | -
HMR_6837 | reverse triiodthyronine + UDP-glucuronate → 3,3,5-triiodo-L-thyronine-beta-D-glucuronoside + H+ + UDP | endoplasmic reticulum | 2.4.1.17 | UGT1A6 or UGT1A1 or UGT1A10 or UGT1A4 | 1339448, 7263841, 8405382
Steryl-Sulfatase | 3,5,3-triiodothyronine-4-sulfate + H2O → H+ + reverse triiodthyronine + sulfate | cytosol | 3.1.6.2 | STS | 3988241, 8767510, 2765556, 7263841, 11861502
L-Phenylalanine:Oxygen Oxidoreductase (Decarboxylating) | O2 + phenylalanine → 2-phenylacetamide + CO2 + H2O | cytosol | 1.11.1.7 | PRDX6 | -
2-Phenylacetamide Amidohydrolase | 2-phenylacetamide + H2O → H+ + NH3 + phenylacetate | cytosol | 3.5.1.4 | FAAH2 | -
HMR_6829 | 3,3-diiodo-L-thyronine + PAPS → 3,3-diiodo-L-thyronine-4-O-sulfate + H+ + PAP | cytosol | 2.8.2.- | NDST1 or HS6ST1 or HS2ST1 or NDST2 | 10199779, 9463486, 8767510, 11397879, 12039030
HMR_6831 | 3,3-diiodo-L-thyronine-4-O-sulfate + H2O → 3,3-diiodo-L-thyronine + H+ + sulfate | cytosol | 3.1.6.2 | STS | 8767510, 2765556, 7263841, 11861502, 3988241